One subsystem of ecModel_batch (SysBioChalmers/EnzymeConstrained_humanModels), a genome-scale metabolic model of Homo sapiens: 14 reactions and 3 genes.

reaction | equation | compartment | EC | gene rule | PMID
(No1) | biocytin [nucleus] + H2O [nucleus] + 0.00072464 prot_P43251 [extracellular] → biotin [nucleus] + lysine [nucleus] | several | - | BTD | -
(No1) | biocytin + H2O + 0.00072464 prot_P43251 → biotin + lysine | extracellular | - | BTD | -
HMR_7669 | m00185c + lysine → apoC-lys + H+ + H2O | cytosol | - | - | -
(No1) | apoC-lys [cytosol] + biotinyl-5-AMP [cytosol] + 0.1634 prot_P50747 [extracellular] → AMP [cytosol] + apoC-lys [cytosol] + H+ [cytosol] | several | - | HLCS | -
HMR_7671 | apoC-lys + H2O → m00185c + biocytin | cytosol | 3.4.-.- | - | -
(No1) | biocytin [cytosol] + H2O [cytosol] + 0.00072464 prot_P43251 [extracellular] → biotin [cytosol] + lysine [cytosol] | several | - | BTD | -
(No1) | ATP [cytosol] + biotin [cytosol] + H+ [cytosol] + 6.1728e-10 prot_P50747 [extracellular] → biotinyl-5-AMP [cytosol] + PPi [cytosol] | several | - | HLCS | -
(No1) | apoC-lys [cytosol] + ATP [cytosol] + HCO3- [cytosol] + 0.0017921 prot_O00763 [extracellular] → ADP [cytosol] + carboxybiotin-carboxyl-carrier [cytosol] + Pi [cytosol] | several | - | ACACB | -
(No1) | acetyl-CoA [cytosol] + carboxybiotin-carboxyl-carrier [cytosol] + H+ [cytosol] + 2.354e-05 prot_O00763 [extracellular] → apoC-lys [cytosol] + malonyl-CoA [cytosol] | several | - | ACACB | -
Apocarboxylase Formation, Mitochondrial | lysine + m00185m → H+ + H2O + apoC-lys | mitochondria | - | - | -
Holocarboxylase Synthestase (Biotin Protein Ligase), Mitochondrial (No1) | apoC-lys [mitochondria] + biotinyl-5-AMP [mitochondria] + 0.1634 prot_P50747 [extracellular] → AMP [mitochondria] + H+ [mitochondria] + apoC-lys [mitochondria] | several | - | HLCS | -
Proteolysis of ApoC-Lys-Biotin, Mitochondrial | H2O + apoC-lys → m00185m + biocytin | mitochondria | - | - | -
Biotinidase (Biotin), Mitochondrial (No1) | H2O [mitochondria] + biocytin [mitochondria] + 0.00072464 prot_P43251 [extracellular] → lysine [mitochondria] + biotin [mitochondria] | several | - | BTD | -
Biotin-[Acetyl Coenzyme A-Carboxylase] Ligase, Mitochondrial (No1) | ATP [mitochondria] + H+ [mitochondria] + biotin [mitochondria] + 6.1728e-10 prot_P50747 [extracellular] → PPi [mitochondria] + biotinyl-5-AMP [mitochondria] | several | - | HLCS | -

Subsystem: Biotin metabolism